# Biosynthesis of secondary metabolites - Meiothermus taiwanensis (part 2 of 3)
KEGG pathway mtai01110
Organism: Meiothermus taiwanensis (Prokaryotes > Bacteria > Deinococcota > Meiothermus)
Derived from the reference map by orthology, which does not show that the pathway is active here.

Shikimate pathway, phosphoenolpyruvate + erythrose-4P => chorismate (module M00022, partly present)
6. Shikimate 3-phosphate <=> 5-O-(1-Carboxyvinyl)-3-phosphoshikimate. Phosphoenolpyruvate + Shikimate 3-phosphate <=> Orthophosphate + 5-O-(1-Carboxyvinyl)-3-phosphoshikimate (R03460, EC 2.5.1.19). Catalysed by 3-phosphoshikimate 1-carboxyvinyltransferase: Mtai_v1c04030.
7. 5-O-(1-Carboxyvinyl)-3-phosphoshikimate <=> Chorismate. 5-O-(1-Carboxyvinyl)-3-phosphoshikimate <=> Chorismate + Orthophosphate (R01714, EC 4.2.3.5). Catalysed by chorismate synthase: Mtai_v1c23470.

Ornithine-ammonia cycle (module M00978, partly present)
1. Ammonia <=> L-Glutamine. ATP + L-Glutamate + Ammonia <=> ADP + Orthophosphate + L-Glutamine (R00253, EC 6.3.1.2). Catalysed by glutamine synthetase: Mtai_v1c02530, Mtai_v1c22560.
2. L-Glutamine <=> Carbamoyl phosphate. 2 ATP + L-Glutamine + HCO3- + H2O <=> 2 ADP + Orthophosphate + L-Glutamate + Carbamoyl phosphate (R00575, EC 6.3.5.5). Catalysed by carbamoyl-phosphate synthase large subunit: Mtai_v1c06690; carbamoyl-phosphate synthase small subunit: Mtai_v1c23080.
3. Carbamoyl phosphate <=> L-Citrulline. Carbamoyl phosphate + L-Ornithine <=> Orthophosphate + L-Citrulline (R01398, EC 2.1.3.3). Catalysed by ornithine carbamoyltransferase: Mtai_v1c01620.
4. L-Citrulline <=> N-(L-Arginino)succinate. ATP + L-Citrulline + L-Aspartate <=> AMP + Diphosphate + N-(L-Arginino)succinate (R01954, EC 6.3.4.5). Catalysed by argininosuccinate synthase: Mtai_v1c23030.
5. N-(L-Arginino)succinate <=> L-Arginine. N-(L-Arginino)succinate <=> Fumarate + L-Arginine (R01086, EC 4.3.2.1). Catalysed by argininosuccinate lyase: Mtai_v1c23050, Mtai_v1c23380.
6. L-Arginine <=> CO2 + Ammonia. Reaction R13308. No gene is listed for this step.

Lysine biosynthesis, DAP aminotransferase pathway, aspartate => lysine (module M00527, partly present)
1. L-Aspartate <=> 4-Phospho-L-aspartate. Reaction R00480 (Mtai_v1c07260), as in step 1 of module M00018.
2. 4-Phospho-L-aspartate <=> L-Aspartate 4-semialdehyde. Reaction R02291 (Mtai_v1c13200), as in step 2 of module M00018.
3. L-Aspartate 4-semialdehyde <=> (2S,4S)-4-Hydroxy-2,3,4,5-tetrahydrodipicolinate. L-Aspartate 4-semialdehyde + Pyruvate <=> (2S,4S)-4-Hydroxy-2,3,4,5-tetrahydrodipicolinate + H2O (R10147, EC 4.3.3.7). Catalysed by 4-hydroxy-tetrahydrodipicolinate synthase: Mtai_v1c16400.
4. (2S,4S)-4-Hydroxy-2,3,4,5-tetrahydrodipicolinate <=> 2,3,4,5-Tetrahydrodipicolinate. Reaction R04198 or R04199. No gene is listed for this step.
5. 2,3,4,5-Tetrahydrodipicolinate <=> LL-2,6-Diaminoheptanedioate. Reaction R07613. No gene is listed for this step.
6. LL-2,6-Diaminoheptanedioate <=> meso-2,6-Diaminoheptanedioate. Reaction R02735. No gene is listed for this step.
7. meso-2,6-Diaminoheptanedioate <=> L-Lysine. meso-2,6-Diaminoheptanedioate <=> L-Lysine + CO2 (R00451, EC 4.1.1.20). Catalysed by diaminopimelate decarboxylase: Mtai_v1c22300.

Phenylalanine biosynthesis, chorismate => phenylpyruvate => phenylalanine (module M00024, partly present)
1. Chorismate <=> Prephenate (R01715, EC 5.4.99.5). Catalysed by chorismate mutase: Mtai_v1c16240; 3-deoxy-7-phosphoheptulonate synthase / chorismate mutase: Mtai_v1c13130.
2. Prephenate <=> Phenylpyruvate. Prephenate <=> Phenylpyruvate + H2O + CO2 (R01373, EC 4.2.1.51). Catalysed by prephenate dehydratase: Mtai_v1c16860.
3. Phenylpyruvate <=> L-Phenylalanine. L-Phenylalanine + 2-Oxoglutarate <=> Phenylpyruvate + L-Glutamate (R00694, EC 2.6.1.1, 2.6.1.9). Catalysed by aspartate aminotransferase: Mtai_v1c20230; histidinol-phosphate aminotransferase: Mtai_v1c07160, Mtai_v1c17550.

Zeaxanthin biosynthesis, lycopene => beta-carotene => zeaxanthin (module M01045, partly present)
1. Lycopene <=> gamma-Carotene (R05341, EC 5.5.1.19). Catalysed by lycopene beta-cyclase: Mtai_v1c24770; lycopene beta-cyclase: Mtai_v1c24760.
2. gamma-Carotene <=> beta-Carotene (R03824, EC 5.5.1.19). Catalysed by lycopene beta-cyclase: Mtai_v1c24770; lycopene beta-cyclase: Mtai_v1c24760.
3. beta-Carotene <=> beta-Cryptoxanthin. Reaction R07558. No gene is listed for this step.
4. beta-Cryptoxanthin <=> Zeaxanthin. Reaction R07559. No gene is listed for this step.

Further reactions
* 3-Oxo-OPC8-CoA <=> OPC6-CoA. OPC6-CoA + Acetyl-CoA <=> CoA + 3-Oxo-OPC8-CoA (R07891, EC 2.3.1.16). Catalysed by acetyl-CoA acyltransferase: Mtai_v1c08010.
* 3-Oxo-OPC6-CoA <=> OPC4-CoA. OPC4-CoA + Acetyl-CoA <=> CoA + 3-Oxo-OPC6-CoA (R07895, EC 2.3.1.16). Catalysed by acetyl-CoA acyltransferase: Mtai_v1c08010.
* 3-Oxo-OPC4-CoA <=> (+)-7-Isojasmonic acid CoA. (+)-7-Isojasmonic acid CoA + Acetyl-CoA <=> CoA + 3-Oxo-OPC4-CoA (R07899, EC 2.3.1.16). Catalysed by acetyl-CoA acyltransferase: Mtai_v1c08010.
* Acetyl-CoA <=> Acetoacetyl-CoA. 2 Acetyl-CoA <=> CoA + Acetoacetyl-CoA (R00238, EC 2.3.1.16, 2.3.1.9). Catalysed by acetyl-CoA C-acetyltransferase: Mtai_v1c10510; acetyl-CoA acyltransferase: Mtai_v1c08010.
* trans-Anhydromevalonate 5-phosphate <=> Isopentenyl phosphate. trans-Anhydromevalonate 5-phosphate <=> Isopentenyl phosphate + CO2 (R12895, EC 4.1.1.126). Catalysed by flavin prenyltransferase: Mtai_v1c03700.
* (1R,6R)-6-Hydroxy-2-succinylcyclohexa-2,4-diene-1-carboxylate <=> 2-Succinylbenzoate. 2-Succinylbenzoate + H2O <=> (1R,6R)-6-Hydroxy-2-succinylcyclohexa-2,4-diene-1-carboxylate (R04031, EC 4.2.1.113). Catalysed by o-succinylbenzoate synthase: Mtai_v1c12180.
* 1,4-Dihydroxy-2-naphthoyl-CoA <=> 1,4-Dihydroxy-2-naphthoate. 1,4-Dihydroxy-2-naphthoyl-CoA + H2O <=> 1,4-Dihydroxy-2-naphthoate + CoA (R07262, EC 3.1.2.28). Catalysed by 1,4-dihydroxy-2-naphthoyl-CoA hydrolase: Mtai_v1c08830.
* Glycolate + Oxygen <=> Glyoxylate + Hydrogen peroxide (R00475, EC 1.1.3.15). Catalysed by glycolate dehydrogenase FAD-linked subunit: glcD (Mtai_v1c08560), Mtai_v1c23570; glycolate dehydrogenase FAD-binding subunit: Mtai_v1c04570, Mtai_v1c23580; glycolate dehydrogenase iron-sulfur subunit: Mtai_v1c23590.
* Glyoxylate + L-Glutamate <=> 2-Oxoglutarate + Glycine. Glycine + 2-Oxoglutarate <=> Glyoxylate + L-Glutamate (R00372, EC 2.6.1.44, 2.6.1.-). Catalysed by alanine-glyoxylate transaminase / serine-glyoxylate transaminase / serine-pyruvate transaminase: Mtai_v1c04700; 2-aminoadipate transaminase: Mtai_v1c06450, Mtai_v1c19000.
* Glycine <=> L-Serine. 5,10-Methylenetetrahydrofolate + Glycine + H2O <=> Tetrahydrofolate + L-Serine (R00945, EC 2.1.2.1). Catalysed by glycine hydroxymethyltransferase: Mtai_v1c01900.
* L-Serine + Glyoxylate <=> Hydroxypyruvate + Glycine (R00588, EC 2.6.1.45). Catalysed by alanine-glyoxylate transaminase / serine-glyoxylate transaminase / serine-pyruvate transaminase: Mtai_v1c04700.
* Glycine <=> Ammonia. Glycine + Tetrahydrofolate + NAD+ <=> 5,10-Methylenetetrahydrofolate + Ammonia + CO2 + NADH + H+ (R01221, EC 1.4.1.27). Catalysed by glycine cleavage system P protein (glycine dehydrogenase): Mtai_v1c12480; dihydrolipoyl dehydrogenase: pdhD (Mtai_v1c07450), Mtai_v1c14270; glycine cleavage system T protein (aminomethyltransferase): Mtai_v1c12440; glycine cleavage system H protein: Mtai_v1c12450.
* Demethylmenaquinol <=> Menaquinol. Demethylmenaquinol + S-Adenosyl-L-methionine <=> Menaquinol + S-Adenosyl-L-homocysteine (R09736, EC 2.1.1.163). Catalysed by demethylmenaquinone methyltransferase / 2-methoxy-6-polyprenyl-1,4-benzoquinol methylase: Mtai_v1c13080.
* 4-Hydroxybenzoate + all-trans-Polyprenyl diphosphate <=> 4-Hydroxy-3-polyprenylbenzoate. all-trans-Polyprenyl diphosphate + 4-Hydroxybenzoate <=> 4-Hydroxy-3-polyprenylbenzoate + Diphosphate (R05000, EC 2.5.1.39). Catalysed by 4-hydroxybenzoate polyprenyltransferase: Mtai_v1c01370.
* 4-Hydroxy-3-polyprenylbenzoate <=> 2-Polyprenylphenol. 2-Polyprenylphenol + CO2 <=> 4-Hydroxy-3-polyprenylbenzoate (R04985, EC 4.1.1.98). Catalysed by 4-hydroxy-3-polyprenylbenzoate decarboxylase: Mtai_v1c04630; flavin prenyltransferase: Mtai_v1c03700.
* 2-Methoxy-6-all-trans-polyprenyl-1,4-benzoquinol <=> 5-Methoxy-2-methyl-3-(all-trans-polyprenyl)benzene-1,4-diol. S-Adenosyl-L-methionine + 2-Methoxy-6-all-trans-polyprenyl-1,4-benzoquinol <=> S-Adenosyl-L-homocysteine + 5-Methoxy-2-methyl-3-(all-trans-polyprenyl)benzene-1,4-diol (R09737, EC 2.1.1.201). Catalysed by demethylmenaquinone methyltransferase / 2-methoxy-6-polyprenyl-1,4-benzoquinol methylase: Mtai_v1c13080.
* D-Fructose 6-phosphate <=> D-Mannose 6-phosphate. D-Mannose 6-phosphate <=> D-Fructose 6-phosphate (R00772, EC 5.3.1.8). Catalysed by mannose-6-phosphate isomerase: Mtai_v1c08120; mannose-1-phosphate guanylyltransferase / mannose-6-phosphate isomerase: Mtai_v1c09540.
* D-Mannose 1-phosphate <=> GDP-mannose. GTP + D-Mannose 1-phosphate <=> Diphosphate + GDP-mannose (R00885, EC 2.7.7.13). Catalysed by mannose-1-phosphate guanylyltransferase / mannose-6-phosphate isomerase: Mtai_v1c09540.
* Isopenicillin N <=> Penicillin N (R04147, EC 5.1.1.17). Catalysed by isopenicillin-N epimerase: Mtai_v1c12130.
* Anthraniloyl-CoA <=> 2-Methylquinolin-4-ol. Anthraniloyl-CoA + 2 Malonyl-CoA <=> 2-Methylquinolin-4-ol + 3 CO2 + 3 CoA (R12049, EC 2.3.1.-). Catalysed by acyl carrier protein: Mtai_v1c24040.
* Indoleglycerol phosphate <=> Indole. Indoleglycerol phosphate <=> Indole + D-Glyceraldehyde 3-phosphate (R02340, EC 4.2.1.20). Catalysed by tryptophan synthase alpha chain: Mtai_v1c14570; tryptophan synthase beta chain: Mtai_v1c14580.
* L-Methionine <=> S-Adenosyl-L-methionine. Orthophosphate + Diphosphate + S-Adenosyl-L-methionine <=> ATP + L-Methionine + H2O (R00177, EC 2.5.1.6). Catalysed by S-adenosylmethionine synthetase: Mtai_v1c22490.
* L-Tryptophan <=> Tryptamine. L-Tryptophan <=> Tryptamine + CO2 (R00685, EC 4.1.1.105, 4.1.1.28). Catalysed by aromatic-L-amino-acid/L-tryptophan decarboxylase: Mtai_v1c12190.
* D-Glucose 1-phosphate <=> ADP-glucose. ATP + D-Glucose 1-phosphate <=> Diphosphate + ADP-glucose (R00948, EC 2.7.7.27). Catalysed by glucose-1-phosphate adenylyltransferase: Mtai_v1c25110.
* ADP-glucose <=> Amylose. ADP-glucose + Amylose <=> ADP + Amylose (R02421, EC 2.4.1.21). Catalysed by starch synthase: Mtai_v1c25160.
* delta-Carotene <=> alpha-Carotene (R06962, EC 5.5.1.19). Catalysed by lycopene beta-cyclase: Mtai_v1c24770.
* L-Arogenate <=> L-Phenylalanine. L-Arogenate <=> L-Phenylalanine + H2O + CO2 (R00691, EC 4.2.1.51). Catalysed by prephenate dehydratase: Mtai_v1c16860.
* 3-Dehydroshikimate <=> 3,4-Dihydroxybenzoate. 3-Dehydroshikimate <=> 3,4-Dihydroxybenzoate + H2O (R01627, EC 4.2.1.118). Catalysed by 3-dehydroshikimate dehydratase: Mtai_v1c03240.
* trans,trans-Farnesyl diphosphate <=> all-trans-Octaprenyl diphosphate. trans,trans-Farnesyl diphosphate + 5 Isopentenyl diphosphate <=> all-trans-Octaprenyl diphosphate + 5 Diphosphate (R09248, EC 2.5.1.90). Catalysed by octaprenyl-diphosphate synthase: Mtai_v1c24670.
* Acyl-carrier protein + Malonyl-CoA <=> Malonyl-[acyl-carrier protein]. Malonyl-CoA + Acyl-carrier protein <=> CoA + Malonyl-[acyl-carrier protein] (R01626, EC 2.3.1.39). Catalysed by [acyl-carrier-protein] S-malonyltransferase: Mtai_v1c24020.
* Acetyl-CoA <=> Malonyl-CoA. ATP + Acetyl-CoA + HCO3- <=> ADP + Orthophosphate + Malonyl-CoA (R00742, EC 6.4.1.2). Catalysed by acetyl-CoA carboxylase, biotin carboxylase subunit: Mtai_v1c14140; acetyl-CoA carboxylase carboxyl transferase subunit alpha: Mtai_v1c21330; acetyl-CoA carboxylase carboxyl transferase subunit beta: Mtai_v1c21320; acetyl-CoA carboxylase biotin carboxyl carrier protein: Mtai_v1c14150.
* Acetaldehyde <=> Acetate. Acetaldehyde + NAD+ + H2O <=> Acetate + NADH + H+ (R00710, EC 1.2.1.3). Catalysed by aldehyde dehydrogenase (NAD+): Mtai_v1c21630.
* Acetate <=> Acetyl-CoA. ATP + Acetate + CoA <=> AMP + Diphosphate + Acetyl-CoA (R00235, EC 6.2.1.1). Catalysed by acetyl-CoA synthetase: Mtai_v1c16730, Mtai_v1c16740, Mtai_v1c16770, Mtai_v1c21530.
* Propanoyl-CoA + Acetyl-CoA <=> 2-Methylacetoacetyl-CoA. Propanoyl-CoA + Acetyl-CoA <=> CoA + 2-Methylacetoacetyl-CoA (R00927, EC 2.3.1.16). Catalysed by acetyl-CoA acyltransferase: Mtai_v1c08010.
* cis-beta-D-Glucosyl-2-hydroxycinnamate <=> cis-2-Hydroxycinnamate. cis-beta-D-Glucosyl-2-hydroxycinnamate + H2O <=> cis-2-Hydroxycinnamate + D-Glucose (R04998, EC 3.2.1.21). Catalysed by beta-glucosidase: Mtai_v1c18610, Mtai_v1c25580.
* Malonyl-CoA <=> Dodecanoyl-[acyl-carrier protein]. Malonyl-CoA + Acetyl-CoA <=> Dodecanoyl-[acyl-carrier protein] (R11671). Catalysed by 3-oxoacyl-[acyl-carrier protein] reductase: Mtai_v1c05750, Mtai_v1c07580, Mtai_v1c23880, Mtai_v1c24030; enoyl-[acyl-carrier protein] reductase I: Mtai_v1c25800; [acyl-carrier-protein] S-malonyltransferase: Mtai_v1c24020.
* L-Aspartate <=> Oxaloacetate. L-Aspartate + 2-Oxoglutarate <=> Oxaloacetate + L-Glutamate (R00355, EC 2.6.1.1). Catalysed by aspartate aminotransferase: Mtai_v1c20230.
* Pyruvate <=> Phosphoenolpyruvate. ATP + Pyruvate + H2O <=> AMP + Phosphoenolpyruvate + Orthophosphate (R00199, EC 2.7.9.2). Catalysed by pyruvate, water dikinase: Mtai_v1c05610.
* Pyruvate <=> Phosphoenolpyruvate. ATP + Pyruvate <=> ADP + Phosphoenolpyruvate (R00200, EC 2.7.1.40). Catalysed by pyruvate kinase: pyk (Mtai_v1c00040).
* Pyruvate <=> Acetyl-CoA. Pyruvate + CoA + NAD+ <=> Acetyl-CoA + CO2 + NADH + H+ (R00209, EC 1.2.1.104). Catalysed by pyruvate dehydrogenase E1 component subunit alpha: Mtai_v1c14520; pyruvate dehydrogenase E1 component subunit beta: Mtai_v1c14530; pyruvate dehydrogenase E1 component: aceE (Mtai_v1c04000); dihydrolipoyl dehydrogenase: pdhD, Mtai_v1c14270; pyruvate dehydrogenase E2 component (dihydrolipoyllysine-residue acetyltransferase): aceF (Mtai_v1c04010).
* Pyruvate <=> Acetyl-CoA. 2 Reduced ferredoxin + Acetyl-CoA + CO2 + 2 H+ <=> 2 Oxidized ferredoxin + Pyruvate + CoA (R01196, EC 1.2.7.11). Catalysed by 2-oxoglutarate/2-oxoacid ferredoxin oxidoreductase subunit alpha: Mtai_v1c17930; 2-oxoglutarate/2-oxoacid ferredoxin oxidoreductase subunit beta: Mtai_v1c17940.
* Oxaloacetate <=> Phosphoenolpyruvate. GTP + Oxaloacetate <=> GDP + Phosphoenolpyruvate + CO2 (R00431, EC 4.1.1.32). Catalysed by phosphoenolpyruvate carboxykinase (GTP): Mtai_v1c02990.
* Oxaloacetate <=> Phosphoenolpyruvate. ITP + Oxaloacetate <=> IDP + Phosphoenolpyruvate + CO2 (R00726, EC 4.1.1.32). Catalysed by phosphoenolpyruvate carboxykinase (GTP): Mtai_v1c02990.
* 4-Coumarate <=> 4-Hydroxystyrene. 4-Coumarate <=> 4-Hydroxystyrene + CO2 (R02952, EC 4.1.1.102). Catalysed by flavin prenyltransferase: Mtai_v1c03700.
* 3,4-Dihydroxy-L-phenylalanine <=> Dopamine. 3,4-Dihydroxy-L-phenylalanine <=> Dopamine + CO2 (R02080, EC 4.1.1.28). Catalysed by aromatic-L-amino-acid/L-tryptophan decarboxylase: Mtai_v1c12190.
* L-Tyrosine <=> 3-(4-Hydroxyphenyl)pyruvate. L-Tyrosine + 2-Oxoglutarate <=> 3-(4-Hydroxyphenyl)pyruvate + L-Glutamate (R00734, EC 2.6.1.1, 2.6.1.9). Catalysed by aspartate aminotransferase: Mtai_v1c20230; histidinol-phosphate aminotransferase: Mtai_v1c07160, Mtai_v1c17550.
* L-Tyrosine <=> Tyramine. L-Tyrosine <=> Tyramine + CO2 (R00736, EC 4.1.1.28). Catalysed by aromatic-L-amino-acid/L-tryptophan decarboxylase: Mtai_v1c12190.
* all-trans-Neurosporene <=> beta-Zeacarotene (R04801, EC 5.5.1.19). Catalysed by lycopene beta-cyclase: Mtai_v1c24770.
* Isopentenyl diphosphate + Geranyl diphosphate <=> 2-cis,6-trans-Farnesyl diphosphate. Geranyl diphosphate + Isopentenyl diphosphate <=> 2-cis,6-trans-Farnesyl diphosphate + Diphosphate (R08528, EC 2.5.1.68). Catalysed by short-chain Z-isoprenyl diphosphate synthase: Mtai_v1c22190.
* Dimethylallyl diphosphate <=> tRNA containing 6-isopentenyladenosine. Dimethylallyl diphosphate + tRNA adenine <=> Diphosphate + tRNA containing 6-isopentenyladenosine (R01122, EC 2.5.1.75). Catalysed by tRNA dimethylallyltransferase: Mtai_v1c16200.
* Dimethylallyl diphosphate <=> 1-Hydroxy-2-methyl-2-butenyl 4-diphosphate. Dimethylallyl diphosphate + 2 Oxidized ferredoxin + H2O <=> 1-Hydroxy-2-methyl-2-butenyl 4-diphosphate + 2 Reduced ferredoxin + 2 H+ (R08210, EC 1.17.7.4). Catalysed by 4-hydroxy-3-methylbut-2-en-1-yl diphosphate reductase: Mtai_v1c09010.
* Chorismate <=> 3-[(1-Carboxyvinyl)oxy]benzoate. Chorismate <=> 3-[(1-Carboxyvinyl)oxy]benzoate + H2O (R10666, EC 4.2.1.151). Catalysed by chorismate dehydratase: Mtai_v1c05060.
* 3-[(1-Carboxyvinyl)oxy]benzoate <=> 6-Amino-6-deoxyfutalosine. S-Adenosyl-L-methionine + 3-[(1-Carboxyvinyl)oxy]benzoate + H2O <=> 6-Amino-6-deoxyfutalosine + L-Methionine + HCO3- (R10667, EC 2.5.1.120). Catalysed by aminodeoxyfutalosine synthase: Mtai_v1c05070.
* Dehypoxanthine futalosine <=> Cyclic dehypoxanthine futalosine. Dehypoxanthine futalosine + S-Adenosyl-L-methionine <=> Cyclic dehypoxanthine futalosine + 5'-Deoxyadenosine + L-Methionine (R08588, EC 1.21.98.1). Catalysed by cyclic dehypoxanthinyl futalosine synthase: Mtai_v1c11700.
* Cyclic dehypoxanthine futalosine <=> 1,4-Dihydroxy-6-naphthoate. Cyclic dehypoxanthine futalosine <=> 1,4-Dihydroxy-6-naphthoate + Glycerone (R08589, EC 4.1.99.29). Catalysed by 5,8-dihydroxy-2-naphthoate synthase: Mtai_v1c21010.
* Menaquinone <=> Menaquinol. Menaquinone + H+ + NADH <=> Menaquinol + NAD+ (R02964, EC 1.6.5.2). Catalysed by NAD(P)H dehydrogenase (quinone): Mtai_v1c17970.
* 6-Amino-6-deoxyfutalosine <=> Futalosine. 6-Amino-6-deoxyfutalosine + H2O <=> Futalosine + Ammonia (R10695, EC 3.5.4.40). Catalysed by aminodeoxyfutalosine deaminase: Mtai_v1c12160.
* Futalosine <=> Dehypoxanthine futalosine. Futalosine + H2O <=> Dehypoxanthine futalosine + Hypoxanthine (R08587, EC 3.2.2.26). Catalysed by futalosine hydrolase: Mtai_v1c19560.
* Phylloquinol <=> Phylloquinone. Phylloquinone + NADH + H+ <=> Phylloquinol + NAD+ (R03816, EC 1.6.5.2). Catalysed by NAD(P)H dehydrogenase (quinone): Mtai_v1c17970.
* 2-Oxoglutarate <=> (R)-2-Hydroxybutane-1,2,4-tricarboxylate. Acetyl-CoA + H2O + 2-Oxoglutarate <=> (R)-2-Hydroxybutane-1,2,4-tricarboxylate + CoA (R00271, EC 2.3.3.14). Catalysed by homocitrate synthase: Mtai_v1c23280.
* (R)-2-Hydroxybutane-1,2,4-tricarboxylate <=> (Z)-But-1-ene-1,2,4-tricarboxylate. (R)-2-Hydroxybutane-1,2,4-tricarboxylate <=> (Z)-But-1-ene-1,2,4-tricarboxylate + H2O (R03444, EC 4.2.1.114). Catalysed by methanogen homoaconitase large subunit: Mtai_v1c23270; methanogen homoaconitase small subunit: Mtai_v1c23260.
* 2-Oxoglutarate <=> Succinyl-CoA. 2 Reduced ferredoxin + Succinyl-CoA + CO2 + 2 H+ <=> 2 Oxidized ferredoxin + 2-Oxoglutarate + CoA (R01197, EC 1.2.7.11, 1.2.7.3). Catalysed by 2-oxoglutarate/2-oxoacid ferredoxin oxidoreductase subunit alpha: Mtai_v1c17930; 2-oxoglutarate/2-oxoacid ferredoxin oxidoreductase subunit beta: Mtai_v1c17940.
* 2-Oxoglutarate <=> Succinyl-CoA. 2-Oxoglutarate + CoA + NAD+ <=> Succinyl-CoA + CO2 + NADH + H+ (R08549, EC 1.2.1.105). Catalysed by 2-oxoglutarate dehydrogenase E1 component: Mtai_v1c14250; dihydrolipoyl dehydrogenase: pdhD, Mtai_v1c14270; 2-oxoglutarate dehydrogenase E2 component (dihydrolipoamide succinyltransferase): Mtai_v1c14260.
* L-Glutamate <=> 2-Oxoglutarate. 2 L-Glutamate + NADP+ <=> L-Glutamine + 2-Oxoglutarate + NADPH + H+ (R00114, EC 1.4.1.13). Catalysed by glutamate synthase (NADPH) large chain: Mtai_v1c11580.
* L-Glutamate <=> L-Glutamyl 5-phosphate. ATP + L-Glutamate <=> ADP + L-Glutamyl 5-phosphate (R00239, EC 2.7.2.11). Catalysed by glutamate 5-kinase: Mtai_v1c18690.
* L-Glutamate <=> N-Acetyl-L-glutamate. Acetyl-CoA + L-Glutamate <=> CoA + N-Acetyl-L-glutamate (R00259, EC 2.3.1.1). Catalysed by amino-acid N-acetyltransferase: Mtai_v1c22100, Mtai_v1c23060; glutamate N-acetyltransferase / amino-acid N-acetyltransferase: Mtai_v1c03370.
* N-Acetyl-L-glutamate <=> N-Acetyl-L-glutamate 5-phosphate. ATP + N-Acetyl-L-glutamate <=> ADP + N-Acetyl-L-glutamate 5-phosphate (R02649, EC 2.7.2.8). Catalysed by acetylglutamate kinase: Mtai_v1c03220.
* Uroporphyrinogen I <=> Coproporphyrinogen I. Uroporphyrinogen I <=> Coproporphyrinogen I + 4 CO2 (R04972, EC 4.1.1.37). Catalysed by uroporphyrinogen decarboxylase: Mtai_v1c15730.
* Coproporphyrinogen III <=> Coproporphyrin III. Coproporphyrinogen III + 3 Oxygen <=> Coproporphyrin III + 3 Hydrogen peroxide (R04178, EC 1.3.3.15). Catalysed by protoporphyrinogen/coproporphyrinogen III oxidase: Mtai_v1c08640, Mtai_v1c15700.
* Protoporphyrin <=> Magnesium protoporphyrin. ATP + Protoporphyrin + Magnesium cation + H2O <=> ADP + Orthophosphate + Magnesium protoporphyrin + 2 H+ (R03877, EC 6.6.1.1). Catalysed by magnesium chelatase subunit I: Mtai_v1c20450.
* Heme <=> Heme O. Heme + H2O + trans,trans-Farnesyl diphosphate <=> Heme O + Diphosphate (R07411, EC 2.5.1.141). Catalysed by heme o synthase: Mtai_v1c04500.
* Heme O <=> Heme A. Heme O + H2O + 2 Acceptor <=> Heme A + 2 Reduced acceptor (R07412, EC 1.17.99.9). Catalysed by heme a synthase: Mtai_v1c04490.
* 3-Phospho-D-glycerate <=> 3-Phospho-D-glyceroyl phosphate. ATP + 3-Phospho-D-glycerate <=> ADP + 3-Phospho-D-glyceroyl phosphate (R01512, EC 2.7.2.3). Catalysed by phosphoglycerate kinase: Mtai_v1c06950.
* 3-Phospho-D-glycerate <=> 3-Phosphonooxypyruvate. 3-Phospho-D-glycerate + NAD+ <=> 3-Phosphonooxypyruvate + NADH + H+ (R01513, EC 1.1.1.95). Catalysed by D-3-phosphoglycerate dehydrogenase / 2-oxoglutarate reductase: Mtai_v1c01340.
* L-Serine <=> Pyruvate. L-Serine <=> Pyruvate + Ammonia (R00220, EC 4.3.1.19). Catalysed by threonine dehydratase: Mtai_v1c01800, Mtai_v1c23160.
* L-Serine <=> O-Phospho-L-serine. O-Phospho-L-serine + H2O <=> L-Serine + Orthophosphate (R00582, EC 3.1.3.3). Catalysed by phosphoserine phosphatase: Mtai_v1c11610.
* L-Cystathionine <=> L-Homocysteine. L-Cystathionine + H2O <=> L-Homocysteine + Ammonia + Pyruvate (R01286, EC 4.4.1.13). Catalysed by cysteine-S-conjugate beta-lyase: Mtai_v1c24480.
* 2-(2'-Methylthio)ethylmalic acid <=> 3-(2'-Methylthio)ethylmalic acid (R08620, EC 4.2.1.170). Catalysed by 3-isopropylmalate/(R)-2-methylmalate dehydratase large subunit: Mtai_v1c11170.
* 2-Oxo-5-methylthiopentanoic acid <=> Homomethionine. 2-Oxo-5-methylthiopentanoic acid + L-Amino acid <=> Homomethionine + 2-Oxo acid (R08622, EC 2.6.1.-). Catalysed by branched-chain amino acid aminotransferase: Mtai_v1c26670.
* L-Homocysteine <=> L-Methionine. 5-Methyltetrahydropteroyltri-L-glutamate + L-Homocysteine <=> Tetrahydropteroyltri-L-glutamate + L-Methionine (R04405, EC 2.1.1.14). Catalysed by 5-methyltetrahydropteroyltriglutamate--homocysteine methyltransferase: Mtai_v1c14230.
* D-Glycerate <=> 2-Phospho-D-glycerate. D-Glycerate + ATP <=> 2-Phospho-D-glycerate + ADP (R08572, EC 2.7.1.165). Catalysed by glycerate 2-kinase: Mtai_v1c23600.
* 2-Phospho-D-glycerate <=> Phosphoenolpyruvate. 2-Phospho-D-glycerate <=> Phosphoenolpyruvate + H2O (R00658, EC 4.2.1.11). Catalysed by enolase 1/2/3: eno (Mtai_v1c00030).
* 2-Phospho-D-glycerate <=> 3-Phospho-D-glycerate (R01518, EC 5.4.2.11, 5.4.2.12). Catalysed by 2,3-bisphosphoglycerate-dependent phosphoglycerate mutase: Mtai_v1c01950; 2,3-bisphosphoglycerate-independent phosphoglycerate mutase: Mtai_v1c18130; 2,3-bisphosphoglycerate-dependent phosphoglycerate mutase: Mtai_v1c00480, Mtai_v1c26100; 2,3-bisphosphoglycerate-independent phosphoglycerate mutase: Mtai_v1c03850.
* Ammonia <=> L-Glutamine. L-Glutamine + H2O <=> L-Glutamate + Ammonia (R00256, EC 3.5.1.2, 6.3.5.5). Catalysed by carbamoyl-phosphate synthase large subunit: Mtai_v1c06690; carbamoyl-phosphate synthase small subunit: Mtai_v1c23080; phosphoribosylformylglycinamidine synthase subunit PurQ / glutaminase: purL (Mtai_v1c07710).
* L-Proline <=> (S)-1-Pyrroline-5-carboxylate. L-Proline + NAD+ <=> (S)-1-Pyrroline-5-carboxylate + NADH + H+ (R01248, EC 1.5.1.2). Catalysed by pyrroline-5-carboxylate reductase: Mtai_v1c16300.
